Citric Acid Cycle in an organism or community that the file does not name
Subsystem of ModelinRefCondition_4r5au (SystemsBioinformatics/cbmpy), a genome-scale metabolic model of an organism or community that the file does not name. It holds 7 reactions.
The model file names no subsystems; reactions are grouped by the subsystem or pathway that their identifiers have in BiGG, VMH, KEGG or MetaCyc, so a group may be only a fragment of its pathway.

1. isocitrate dehydrogenase (NADP) (ICDHy)
   NADP+ + Isocitrate → CO2 + NADPH + 2-Oxoglutarate  (cytosol)

2. 2 oxoglutarate decarboxylase (OXGDC), EC 4.1.1.71
   2-Oxoglutarate + H+ → CO2 + Succinic semialdehyde  (cytosol)

3. Succinate dehydrogenase (SUCD1), EC 1.3.5.1
   Succinate [cytosol] + FAD [cytosol] ⇌ FADH2 [extracellular space] + Fumarate [cytosol]

4. fumarase (FUM), EC 4.2.1.2
   H2O + Fumarate ⇌ L-Malate  (cytosol)

5. malate dehydrogenase (MDH), EC 1.1.1.299, 1.1.1.37
   NAD+ + L-Malate ⇌ H+ + NADH + Oxaloacetate  (cytosol)

6. citrate synthase (CS), EC 2.3.3.1, 2.3.3.16, 2.3.3.3
   H2O + Acetyl-CoA + Oxaloacetate → H+ + CoA + Citrate  (cytosol)

7. succinyl-CoA synthetase (ADP-forming) (SUCOAS), EC 6.2.1.5
   ATP + CoA + Succinate ⇌ ADP + Phosphate + Succinyl-CoA  (cytosol)